Organism: Bacteroides stercoris ATCC 43183
Category: Metabolite Pathway / Metabolic
Propagated by homology from SMP0002103

Summary:
The degradation of of adenosine nucleotides starts with AMP reacting with water through a nucleoside monophosphate phosphatase results in the release of phosphate and a adenosine. Adenosine reacts with water and hydrogen ion through an adenosine deaminase resulting in the release of ammonium and a inosine. Inosine reacts with phosphate through a inosine phosphorylase resulting in the release of an alpha-D-ribose-1-phosphate and an hypoxanthine. Hypoxanthine reacts with a water molecule and a NAD molecule through an hypoxanthine hydroxylase resulting in the release of an hydrogen ion, an NADH and a xanthine. Xanthine in turn is degraded by reacting with a water molecule and a NAD through xanthine NAD oxidoreductase resulting in the release of NADH, a hydrogen ion and urate.

Pathway: Adenosine Nucleotides Degradation (SMP0498160)